One subsystem of SRR9206313.asm1 (Gibbons-Lab/2021_microbiome_course_data), a genome-scale metabolic model of an organism or community that the file does not name: 31 reactions and 21 genes.
The model file names no subsystems; reactions are grouped by the subsystem or pathway that their identifiers have in BiGG, VMH, KEGG or MetaCyc, so a group may be only a fragment of its pathway.

1. 2-Acetolactate methylmutase
   (S)-2-Acetolactate -> 2-Oxo-3-hydroxyisovalerate  (cytosol)
   Genes: k141_135_46

2. (R)-2,3-Dihydroxy-3-methylbutanoate:NADP+ oxidoreductase
   (R)-2,3-Dihydroxy-3-methylbutanoate + Nicotinamide adenine dinucleotide phosphate <-> 2-Oxo-3-hydroxyisovalerate + H+ + Nicotinamide adenine dinucleotide phosphate - reduced  (cytosol)
   Genes: k141_135_46

3. 2 methylbutanal dehydrogenase acid forming
   2 methylbutyraldehyde + H2O + Nicotinamide adenine dinucleotide <-> 2 methyl butanoic acid + 2 H+ + Nicotinamide adenine dinucleotide - reduced  (cytosol)

4. Acetolactate synthase, EC 2.2.1.6
   (S)-2-Acetolactate + Thiamine diphosphate <-> Hydroxy ethyl Thiamin diphosphate + Pyruvate  (cytosol)
   Genes: k141_135_49

5. O3-Acetyl-L-serine acetate-lyase (adding hydrogen sulfide)
   O-Acetyl-L-serine + Reduced thioredoxin + Thiosulfate -> Acetate + L-Cysteine + Sulfite + Oxidized thioredoxin + H+  (cytosol)
   Genes: k141_16_7

6. Aspartate transaminase
   2-Oxoglutarate + L-Cysteine -> L-Glutamate + Mercaptopyruvate  (cytosol)
   Genes: k141_51_11

7. L-alanine dehydrogenase, EC 1.4.1.1
   L-Alanine + H2O + Nicotinamide adenine dinucleotide -> H+ + Nicotinamide adenine dinucleotide - reduced + Ammonium + Pyruvate  (cytosol)
   Genes: k141_117_43

8. Aspartate-semialdehyde dehydrogenase
   4-Phospho-L-aspartate + Nicotinamide adenine dinucleotide phosphate - reduced + H+ <-> L-Aspartate 4-semialdehyde + Nicotinamide adenine dinucleotide phosphate + Phosphate  (cytosol)
   Genes: k141_94_65

9. Carboxyspermidine dehydrogenase, EC 1.5.1.43
   L-Aspartate 4-semialdehyde + H+ + Nicotinamide adenine dinucleotide phosphate - reduced + Putrescine -> Carboxyspermidine + H2O + Nicotinamide adenine dinucleotide phosphate  (cytosol)
   Genes: k141_126_59

10. Carboxynorspermidine decarboxylase, EC 4.1.1.96
   Carboxyspermidine + H+ -> CO2 + Spermidine  (cytosol)
   Genes: k141_119_133

11. Carbamoyl-phosphate synthase (glutamine-hydrolysing)
   2 ATP + L-Glutamine + H2O + Bicarbonate -> 2 ADP + Carbamoyl phosphate + L-Glutamate + 2 H+ + Phosphate  (cytosol)
   Genes: k141_60_21 and k141_60_22

12. 3-deoxy-D-arabino-heptulosonate 7-phosphate synthetase
   D-Erythrose 4-phosphate + H2O + Phosphoenolpyruvate -> 2-Dehydro-3-deoxy-D-arabino-heptonate 7-phosphate + Phosphate  (cytosol)
   Genes: k141_46_100

13. Homocitrate synthase
   Acetyl-CoA + 2-Oxoglutarate + H2O + 2 H+ -> Coenzyme A + 2 Hydroxybutane 1 2 4 tricarboxylate C7H7O7  (cytosol)
   Genes: k141_27_2 or k141_27_5

14. 3-isopropylmalate dehydrogenase
   3-Carboxy-2-hydroxy-4-methylpentanoate + Nicotinamide adenine dinucleotide -> (2S)-2-isopropyl-3-oxosuccinate + H+ + Nicotinamide adenine dinucleotide - reduced  (cytosol)
   Genes: k141_27_6

15. (2S)-2-isopropyl-3-oxosuccinate decarboxylation (spontaneous)
   (2S)-2-isopropyl-3-oxosuccinate + H+ -> 4-Methyl-2-oxopentanoate + CO2  (cytosol)

16. L-Aspartate 2-oxoglutarate aminotransferase
   L-Arogenate + Oxaloacetate <-> L-Aspartate + Prephenate + H+  (cytosol)
   Genes: k141_60_11

17. Argininosuccinate synthase, reversible
   L-Aspartate + ATP + L-Citrulline -> AMP + N(omega)-(L-Arginino)succinate + Diphosphate + H+  (cytosol)
   Genes: k141_33_36

18. LL-diaminopimelate aminotransferase, EC 2.6.1.83
   LL-2,6-Diaminoheptanedioate + 2-Oxoglutarate -> L-Glutamate + H2O + H+ + 2,3,4,5-Tetrahydrodipicolinate  (cytosol)
   Genes: k141_60_11

19. L-Histidinol NAD oxidoreductase
   L-Histidinol + Nicotinamide adenine dinucleotide -> H+ + L-Histidinal + Nicotinamide adenine dinucleotide - reduced  (cytosol)
   Genes: k141_99_63

20. L-Histidinal NAD oxidoreductase
   H2O + L-Histidinal + Nicotinamide adenine dinucleotide -> 2 H+ + L-Histidine + Nicotinamide adenine dinucleotide - reduced  (cytosol)
   Genes: k141_99_63

21. Phosphoribosyl-ATP pyrophosphatase
   H2O + 1-(5-Phosphoribosyl)-ATP -> Diphosphate + 1-(5-Phosphoribosyl)-AMP + H+  (cytosol)
   Genes: k141_47_134

22. 2 oxobutanoyl coa phosphotransacetylation
   2-Methylbutanoyl-CoA + Phosphate -> 2 methylbutanoyl p + Coenzyme A  (cytosol)
   Genes: k141_94_11

23. 2 methylbutanoyl p acyl kinase
   2 methylbutanoyl p + ADP -> 2 methyl butanoic acid + ATP  (cytosol)
   Genes: k141_94_10

24. Isovaleryl coa phosphotransacetylation
   Isovaleryl-CoA + Phosphate -> Coenzyme A + Isovaleryl phosphate  (cytosol)
   Genes: k141_94_11

25. Isovaleryl p acyl kinase
   ADP + Isovaleryl phosphate -> 3 methylbutanoic acid + ATP  (cytosol)
   Genes: k141_94_10

26. Isobutyryl phosphotransacetylase
   Isobutyryl-CoA + Phosphate -> Coenzyme A + Isobutyryl phosphate  (cytosol)
   Genes: k141_94_11

27. Isobutyryl p acyl kinase
   ADP + Isobutyryl phosphate -> 2 methylpropanoic acid + ATP  (cytosol)
   Genes: k141_94_10

28. 2 methylpropanoic acid transport H symport
   2 methylpropanoic acid [cytosol] + H+ [cytosol] <-> 2 methylpropanoic acid [extracellular space] + H+ [extracellular space]

29. Phospho-threonine phosphatase
   H2O + L-Threonine O-3-phosphate <-> Phosphate + L-Threonine  (cytosol)

30. Shikimate kinase
   ATP + Shikimate -> ADP + Shikimate 5-phosphate + H+  (cytosol)
   Genes: k141_11_21

31. Phosphoserine:homoserine phosphotransferase
   L-Homoserine + O-Phospho-L-serine -> O-Phospho-L-homoserine + L-Serine  (cytosol)

Genes: k141_135_46, k141_94_10, k141_135_49, k141_16_7, k141_117_43, k141_33_36, k141_94_65, k141_51_11, k141_60_21, k141_60_22, k141_119_133, k141_126_59, k141_46_100, k141_27_2, k141_27_5, k141_27_6, k141_60_11, k141_99_63, k141_47_134, k141_94_11, k141_11_21

Subsystem: Amino Acid Metabolism